model (cdalldorf/coralme): Valine, leucine, and isoleucine metabolism
Organism: an organism or community that the file does not name
18 reactions and 23 genes.
The model file names no subsystems; reactions are grouped by the subsystem or pathway that their identifiers have in BiGG, VMH, KEGG or MetaCyc, so a group may be only a fragment of its pathway.

- (S)-3-Hydroxyisobutyryl-CoA + H2O => 3-Hydroxy-2-methylpropanoate + Coenzyme A + H+ in the cytosol. 3-hydroxyisobutyryl-CoA hydrolase (EC 3.1.2.4), no gene assigned.
- 3-Hydroxy-2-methylpropanoate + Nicotinamide adenine dinucleotide => H+ + (S)-Methylmalonate semialdehyde + Nicotinamide adenine dinucleotide - reduced in the cytosol. 3-hydroxyisobutyrate dehydrogenase (EC 1.1.1.35, 1.1.1.31, 1.1.1.387), encoded by G_PA14_18140 [I9X27_07090] or G_PA14_54670 [I9X27_22640] or G_PA14_36270 [I9X27_14700].
- H+ + 2 Pyruvate => (S)-2-Acetolactate + CO2 in the cytosol. Acetolactate synthase (EC 2.2.1.6), encoded by G_PA14_09820 [I9X27_03860] or G_PA14_38200 [I9X27_15520] or (G_PA14_62150 [I9X27_25265] and G_PA14_62160 [I9X27_25270]).
- (R)-2,3-Dihydroxy-3-methylbutanoate + Nicotinamide adenine dinucleotide phosphate <=> (S)-2-Acetolactate + H+ + Nicotinamide adenine dinucleotide phosphate - reduced in the cytosol. Ketol-acid reductoisomerase (2,3-dihydroxy-3-methylbutanoate) (EC 1.1.1.383, 1.1.1.86), encoded by G_PA14_62130 [I9X27_25260].
- 2 Isobutyryl-CoA + O2 => 2 2-Methylprop-2-enoyl-CoA + 2 H2O in the cytosol. Acyl CoA dehydrogenase  isobutyryl CoA (EC 1.3.99.2), encoded by G_PA14_30500 [I9X27_12220] or G_PA14_54630 [I9X27_22625] or G_PA14_31540 [I9X27_12765].
- (R)-2,3-Dihydroxy-3-methylbutanoate => 3-Methyl-2-oxobutanoate + H2O in the cytosol. Dihydroxy-acid dehydratase (2,3-dihydroxy-3-methylbutanoate) (EC 4.2.1.9), encoded by G_PA14_04630 [I9X27_01800].
- 3-Methyl-2-oxobutanoate + Acetyl-CoA + H2O => 3-Carboxy-3-hydroxy-4-methylpentanoate + Coenzyme A + H+ in the cytosol. 2-isopropylmalate synthase (EC 2.3.3.13), encoded by G_PA14_15030 [I9X27_05925] or G_PA14_48570 [I9X27_19635].
- 2-Isopropylmaleate + H2O <=> 3-Carboxy-3-hydroxy-4-methylpentanoate in the cytosol. 2-isopropylmalate hydratase (EC 4.2.1.33, 4.2.1.35), encoded by G_PA14_23750 [I9X27_09385] and G_PA14_23760 [I9X27_09390].
- 2-Oxoglutarate + L-Valine <=> 3-Methyl-2-oxobutanoate + L-Glutamate in the cytosol. Valine transaminase (EC 2.6.1.42, 2.6.1.6), encoded by G_PA14_66260 [I9X27_26905].
- 2-Oxoglutarate + L-Isoleucine <=> (S)-3-Methyl-2-oxopentanoate + L-Glutamate in the cytosol. Isoleucine transaminase (EC 2.6.1.42), encoded by G_PA14_66260 [I9X27_26905].
- 4-Methyl-2-oxopentanoate + L-Glutamate => 2-Oxoglutarate + L-Leucine in the cytosol. Leucine transaminase (irreversible) (EC 2.6.1.42, 2.6.1.6, 2.6.1.67), encoded by G_PA14_66260 [I9X27_26905].
- 3-Carboxy-2-hydroxy-4-methylpentanoate + Nicotinamide adenine dinucleotide => 3-Carboxy-4-methyl-2-oxopentanoate + H+ + Nicotinamide adenine dinucleotide - reduced in the cytosol. 3-isopropylmalate dehydrogenase (EC 1.1.1.85), encoded by G_PA14_23790 [I9X27_09400].
- 3-Carboxy-4-methyl-2-oxopentanoate + H+ => 4-Methyl-2-oxopentanoate + CO2 in the cytosol. 2-Oxo-4-methyl-3-carboxypentanoate decarboxylation (EC 1.1.1.85), encoded by PA_s0001.
- 3-Carboxy-2-hydroxy-4-methylpentanoate <=> 2-Isopropylmaleate + H2O in the cytosol. 3-isopropylmalate dehydratase (EC 4.2.1.33, 4.2.1.35), encoded by G_PA14_23750 [I9X27_09385] and G_PA14_23760 [I9X27_09390].
- L-Threonine => 2-Oxobutanoate + Ammonium in the cytosol. L-threonine deaminase (EC 4.3.1.19), encoded by G_PA14_04320 [I9X27_01685] or G_PA14_29410 [I9X27_11785] or G_PA14_47100 [I9X27_18430] or G_PA14_53260 [I9X27_22080].
- 2-Oxobutanoate + H+ + Pyruvate => (S)-2-Aceto-2-hydroxybutanoate + CO2 in the cytosol. 2-aceto-2-hydroxybutanoate synthase (EC 2.2.1.6), encoded by G_PA14_09820 [I9X27_03860] or G_PA14_38200 [I9X27_15520] or (G_PA14_62150 [I9X27_25265] and G_PA14_62160 [I9X27_25270]).
- (S)-2-Aceto-2-hydroxybutanoate + H+ + Nicotinamide adenine dinucleotide phosphate - reduced <=> (R)-2,3-Dihydroxy-3-methylpentanoate + Nicotinamide adenine dinucleotide phosphate in the cytosol. Ketol-acid reductoisomerase (2-Acetolactate) (EC 1.1.1.86), encoded by G_PA14_62130 [I9X27_25260].
- (R)-2,3-Dihydroxy-3-methylpentanoate => (S)-3-Methyl-2-oxopentanoate + H2O in the cytosol. Dihydroxy-acid dehydratase (2,3-dihydroxy-3-methylpentanoate) (EC 4.2.1.9, 4.2.1.96), encoded by G_PA14_04630 [I9X27_01800].